Glycerophospholipid metabolism in Clostridium butyricum 60E 3 (part 2 of 2)
Subsystem of AGORA2 Clostridium butyricum 60E 3, a genome-scale metabolic model of Clostridium butyricum 60E 3, version 2.01. It holds 193 reactions and 53 genes.

99. anteisoheptadecanoyl-CDPdiacylglycerol-serine O-phosphatidyltransferase, EC 2.7.8.8
   CDP-1,2-dianteisoheptadecanoylglycerol (14-methyl-hexadecanoyl, anteiso-C17) + L-serine => CMP + H+ + Phosphatidylserine (14-methyl-hexadecanoyl, anteiso-C17)  (cytosol)
   Genes: WP_002579317.1 or pssA [WP_002582132.1] or HMPREF1084_RS01415 or HMPREF1084_RS15240

100. anteisoheptadecanoyl-phosphatidylserine decarboxylase, EC 4.1.1.65
   H+ + Phosphatidylserine (14-methyl-hexadecanoyl, anteiso-C17) => CO2 + Phosphatidylethanolamine (14-methyl-hexadecanoyl, anteiso-C17)  (cytosol)
   Genes: HMPREF1084_RS20230 or WP_002583072.1

101. isotetradecanoyl-glycerol-3-phosphate O-acyltransferase, EC 2.3.1.15
   Glycerol 3-phosphate + H+ + fa1coa,Iso-C14:0 CoA Isotetradecanoyl-CoA => 1-isotetradecanoyl-sn-glycerol 3-phosphate (12-methyl-tridecanoyl, iso-C14) + CoA  (cytosol)
   Genes: HMPREF1084_RS02840 and unknown gene

102. isotetradecanoyl-1-acylglycerol-3-phosphate O-acyltransferase, EC 2.3.1.51
   1-isotetradecanoyl-sn-glycerol 3-phosphate (12-methyl-tridecanoyl, iso-C14) + fa1coa,Iso-C14:0 CoA Isotetradecanoyl-CoA => CoA + H+ + 1,2-diisotetradecanoyl-sn-glycerol 3-phosphate (12-methyl-tridecanoyl, iso-C14)  (cytosol)
   Genes: HMPREF1084_RS19295 or WP_035763428.1 or HMPREF1084_RS15195

103. isotetradecanoyl-phosphatidate cytidylyltransferase, EC 2.7.7.41
   CTP + H+ + 1,2-diisotetradecanoyl-sn-glycerol 3-phosphate (12-methyl-tridecanoyl, iso-C14) => CDP-1,2-diisotetradecanoylglycerol (12-methyl-tridecanoyl, iso-C14) + Diphosphate  (cytosol)
   Genes: FF104_RS05740 [WP_002579627.1] or HMPREF1084_RS02965

104. isotetradecanoyl-CDPdiacylglycerolsn-glycerol-3-phosphate 3-phosphatidyltransferase, EC 2.7.8.5
   CDP-1,2-diisotetradecanoylglycerol (12-methyl-tridecanoyl, iso-C14) + Glycerol 3-phosphate => CMP + H+ + Phosphatidylglycerophosphate (12-methyltridecanoyl, iso-C14)  (cytosol)
   Genes: pgsA [WP_002579656.1] or HMPREF1084_RS03105

105. isotetradecanoyl-Phosphatidylglycerophosphate phosphohydrolase, EC 3.1.3.27
   H2O + Phosphatidylglycerophosphate (12-methyltridecanoyl, iso-C14) => Phosphatidylglycerol (12-methyltridecanoyl, iso-C14) + phosphate  (cytosol)
   Genes: HMPREF1084_RS15815

106. isotetradecanoyl-CDPdiacylglycerol-serine O-phosphatidyltransferase, EC 2.7.8.8
   CDP-1,2-diisotetradecanoylglycerol (12-methyl-tridecanoyl, iso-C14) + L-serine => CMP + H+ + Phosphatidylserine (12-methyl-tridecanoyl, iso-C14)  (cytosol)
   Genes: WP_002579317.1 or HMPREF1084_RS01415 or pssA [WP_002582132.1] or HMPREF1084_RS15240

107. isotetradecanoyl-phosphatidylserine decarboxylase, EC 4.1.1.65
   H+ + Phosphatidylserine (12-methyl-tridecanoyl, iso-C14) => CO2 + Phosphatidylethanolamine (12-methyl-tridecanoyl, iso-C14)  (cytosol)
   Genes: HMPREF1084_RS20230 or WP_002583072.1

108. isopentadecanoyl-glycerol-3-phosphate O-acyltransferase, EC 2.3.1.15
   Glycerol 3-phosphate + H+ + fa3coa,Iso-C15:0 CoA Isopentadecanoyl-CoA => 1-isopentadecanoyl-sn-glycerol 3-phosphate (13-methyl-tetradecanoyl, iso-C15) + CoA  (cytosol)
   Genes: unknown gene and HMPREF1084_RS02840

109. isopentadecanoyl-1-acylglycerol-3-phosphate O-acyltransferase, EC 2.3.1.51
   1-isopentadecanoyl-sn-glycerol 3-phosphate (13-methyl-tetradecanoyl, iso-C15) + fa3coa,Iso-C15:0 CoA Isopentadecanoyl-CoA => CoA + H+ + 1,2-diisopentadecanoyl-sn-glycerol 3-phosphate (13-methyl-tetradecanoyl, iso-C15)  (cytosol)
   Genes: WP_035763428.1 or HMPREF1084_RS15195 or HMPREF1084_RS19295

110. isopentadecanoyl-phosphatidate cytidylyltransferase, EC 2.7.7.41
   CTP + H+ + 1,2-diisopentadecanoyl-sn-glycerol 3-phosphate (13-methyl-tetradecanoyl, iso-C15) => CDP-1,2-diisopentadecanoylglycerol (13-methyl-tetradecanoyl, iso-C15) + Diphosphate  (cytosol)
   Genes: FF104_RS05740 [WP_002579627.1] or HMPREF1084_RS02965

111. isopentadecanoyl-CDPdiacylglycerolsn-glycerol-3-phosphate 3-phosphatidyltransferase, EC 2.7.8.5
   CDP-1,2-diisopentadecanoylglycerol (13-methyl-tetradecanoyl, iso-C15) + Glycerol 3-phosphate => CMP + H+ + Phosphatidylglycerophosphate (13-methyltetradecanoyl, iso-C15)  (cytosol)
   Genes: HMPREF1084_RS03105 or pgsA [WP_002579656.1]

112. isopentadecanoyl-Phosphatidylglycerophosphate phosphohydrolase, EC 3.1.3.27
   H2O + Phosphatidylglycerophosphate (13-methyltetradecanoyl, iso-C15) => Phosphatidylglycerol (13-methyltetradecanoyl, iso-C15) + phosphate  (cytosol)
   Genes: HMPREF1084_RS15815

113. isopentadecanoyl-CDPdiacylglycerol-serine O-phosphatidyltransferase, EC 2.7.8.8
   CDP-1,2-diisopentadecanoylglycerol (13-methyl-tetradecanoyl, iso-C15) + L-serine => CMP + H+ + Phosphatidylserine (13-methyl-tetradecanoyl, iso-C15)  (cytosol)
   Genes: HMPREF1084_RS01415 or pssA [WP_002582132.1] or HMPREF1084_RS15240 or WP_002579317.1

114. isopentadecanoyl-phosphatidylserine decarboxylase, EC 4.1.1.65
   H+ + Phosphatidylserine (13-methyl-tetradecanoyl, iso-C15) => CO2 + Phosphatidylethanolamine (13-methyl-tetradecanoyl, iso-C15)  (cytosol)
   Genes: WP_002583072.1 or HMPREF1084_RS20230

115. isohexadecanoyl-glycerol-3-phosphate O-acyltransferase, EC 2.3.1.15
   Glycerol 3-phosphate + H+ + fa6coa,Iso-C16:0 CoA Isohexadecanoyl-CoA => 1-isohexadecanoyl-sn-glycerol 3-phosphate (14-methyl-pentadecanoyl, iso-C16) + CoA  (cytosol)
   Genes: HMPREF1084_RS02840 and unknown gene

116. isohexadecanoyl-1-acylglycerol-3-phosphate O-acyltransferase, EC 2.3.1.51
   1-isohexadecanoyl-sn-glycerol 3-phosphate (14-methyl-pentadecanoyl, iso-C16) + fa6coa,Iso-C16:0 CoA Isohexadecanoyl-CoA => CoA + H+ + 1,2-diisohexadecanoyl-sn-glycerol 3-phosphate (14-methyl-pentadecanoyl, iso-C16)  (cytosol)
   Genes: HMPREF1084_RS19295 or HMPREF1084_RS15195 or WP_035763428.1

117. isohexadecanoyl-phosphatidate cytidylyltransferase, EC 2.7.7.41
   CTP + H+ + 1,2-diisohexadecanoyl-sn-glycerol 3-phosphate (14-methyl-pentadecanoyl, iso-C16) => CDP-1,2-diisohexadecanoylglycerol (14-methyl-pentadecanoyl, iso-C16) + Diphosphate  (cytosol)
   Genes: FF104_RS05740 [WP_002579627.1] or HMPREF1084_RS02965

118. isohexadecanoyl-CDPdiacylglycerolsn-glycerol-3-phosphate 3-phosphatidyltransferase, EC 2.7.8.5
   CDP-1,2-diisohexadecanoylglycerol (14-methyl-pentadecanoyl, iso-C16) + Glycerol 3-phosphate => CMP + H+ + Phosphatidylglycerophosphate (14-methylpentadecanoyl, iso-C16)  (cytosol)
   Genes: HMPREF1084_RS03105 or pgsA [WP_002579656.1]

119. isohexadecanoyl-Phosphatidylglycerophosphate phosphohydrolase, EC 3.1.3.27
   H2O + Phosphatidylglycerophosphate (14-methylpentadecanoyl, iso-C16) => Phosphatidylglycerol (14-methylpentadecanoyl, iso-C16) + phosphate  (cytosol)
   Genes: HMPREF1084_RS15815

120. isohexadecanoyl-CDPdiacylglycerol-serine O-phosphatidyltransferase, EC 2.7.8.8
   CDP-1,2-diisohexadecanoylglycerol (14-methyl-pentadecanoyl, iso-C16) + L-serine => CMP + H+ + Phosphatidylserine (14-methyl-pentadecanoyl, iso-C16)  (cytosol)
   Genes: WP_002579317.1 or pssA [WP_002582132.1] or HMPREF1084_RS01415 or HMPREF1084_RS15240

121. isohexadecanoyl-phosphatidylserine decarboxylase, EC 4.1.1.65
   H+ + Phosphatidylserine (14-methyl-pentadecanoyl, iso-C16) => CO2 + Phosphatidylethanolamine (14-methyl-pentadecanoyl, iso-C16)  (cytosol)
   Genes: HMPREF1084_RS20230 or WP_002583072.1

122. isoheptadecanoyl-glycerol-3-phosphate O-acyltransferase, EC 2.3.1.15
   Glycerol 3-phosphate + fa11coa, Iso-C17:0 CoA Isoheptadecanoyl-CoA => 1-isoheptadecanoyl-sn-glycerol 3-phosphate (15-methyl-hexadecanoyl, iso-C17) + CoA  (cytosol)
   Genes: unknown gene and HMPREF1084_RS02840

123. isoheptadecanoyl-1-acylglycerol-3-phosphate O-acyltransferase, EC 2.3.1.51
   1-isoheptadecanoyl-sn-glycerol 3-phosphate (15-methyl-hexadecanoyl, iso-C17) + fa11coa, Iso-C17:0 CoA Isoheptadecanoyl-CoA => CoA + 1,2-diisoheptadecanoyl-sn-glycerol 3-phosphate (15-methyl-hexadecanoyl, iso-C17)  (cytosol)
   Genes: HMPREF1084_RS19295 or HMPREF1084_RS15195 or WP_035763428.1

124. isoheptadecanoyl-phosphatidate cytidylyltransferase, EC 2.7.7.41
   CTP + H+ + 1,2-diisoheptadecanoyl-sn-glycerol 3-phosphate (15-methyl-hexadecanoyl, iso-C17) => CDP-1,2-diisoheptadecanoylglycerol (15-methyl-hexadecanoyl, iso-C17) + Diphosphate  (cytosol)
   Genes: HMPREF1084_RS02965 or FF104_RS05740 [WP_002579627.1]

125. isoheptadecanoyl-CDPdiacylglycerolsn-glycerol-3-phosphate 3-phosphatidyltransferase, EC 2.7.8.5
   CDP-1,2-diisoheptadecanoylglycerol (15-methyl-hexadecanoyl, iso-C17) + Glycerol 3-phosphate => CMP + H+ + Phosphatidylglycerophosphate (15-methyl-hexadecanoyl, iso-C17)  (cytosol)
   Genes: pgsA [WP_002579656.1] or HMPREF1084_RS03105

126. isoheptadecanoyl-Phosphatidylglycerophosphate phosphohydrolase, EC 3.1.3.27
   H2O + Phosphatidylglycerophosphate (15-methyl-hexadecanoyl, iso-C17) => Phosphatidylglycerol (15-methyl-hexadecanoyl, iso-C17) + phosphate  (cytosol)
   Genes: HMPREF1084_RS15815

127. isoheptadecanoyl-CDPdiacylglycerol-serine O-phosphatidyltransferase, EC 2.7.8.8
   CDP-1,2-diisoheptadecanoylglycerol (15-methyl-hexadecanoyl, iso-C17) + L-serine => CMP + H+ + Phosphatidylserine (15-methyl-hexadecanoyl, iso-C17)  (cytosol)
   Genes: WP_002579317.1 or pssA [WP_002582132.1] or HMPREF1084_RS01415 or HMPREF1084_RS15240

128. isoheptadecanoyl-phosphatidylserine decarboxylase, EC 4.1.1.65
   H+ + Phosphatidylserine (15-methyl-hexadecanoyl, iso-C17) => CO2 + Phosphatidylethanolamine (15-methyl-hexadecanoyl, iso-C17)  (cytosol)
   Genes: HMPREF1084_RS20230 or WP_002583072.1

129. glycerol-3-phosphate cytidylyltransferase, EC 2.7.7.39
   CTP + Glycerol 3-phosphate + H+ => CDPglycerol + Diphosphate  (cytosol)

130. glycerol-3-phosphate dehydrogenase (NADP), EC 1.1.1.94
   Glycerol 3-phosphate + NADP+ => Dihydroxyacetone phosphate + H+ + NADPH  (cytosol)
   Genes: HMPREF1084_RS02670 or HMPREF1084_RS02670

131. glycerol-3-phosphate dehydrogenase (ubiquinone-8), EC 1.1.99.5
   Glycerol 3-phosphate + Ubiquinone-8 => Dihydroxyacetone phosphate + Ubiquinol-8  (cytosol)
   Genes: HMPREF1084_RS08080 or HMPREF1084_RS20315 or FF104_RS05440 [WP_002579568.1]

132. glycerol 3 phosphate dehydrogenase FAD irreversible
   FAD + Glycerol 3-phosphate => Dihydroxyacetone phosphate + FADH2  (cytosol)
   Genes: HMPREF1084_RS08080 or HMPREF1084_RS20315 or FF104_RS05440 [WP_002579568.1]

133. Phosphatidylserine syntase (n-C14:0), EC 2.7.8.8
   CDP-1,2-ditetradecanoylglycerol + L-serine => CMP + H+ + phosphatidylserine (ditetradecanoyl, n-C14:0)  (cytosol)
   Genes: HMPREF1084_RS01415 or pssA [WP_002582132.1] or HMPREF1084_RS15240 or WP_002579317.1

134. Phosphatidylserine decarboxylase (n-C14:0), EC 4.1.1.65
   H+ + phosphatidylserine (ditetradecanoyl, n-C14:0) => CO2 + phosphatidylethanolamine (ditetradecanoyl, n-C14:0)  (cytosol)
   Genes: WP_002583072.1 or HMPREF1084_RS20230

135. apolipoprotein N acyl transferase, EC 2.3.1.-
   Acetyl-CoA + H2O + 2,3,4,5-Tetrahydrodipicolinate <=> N Acetyl L 2 amino 6 oxopimelate + CoA  (cytosol)
   Genes: 997898.4.725.peg

136. 6-carboxyhexanoate-CoA ligase, EC 6.2.1.14
   ATP + CoA + Pimelate => AMP + Pimeloyl-CoA + Diphosphate  (cytosol)

137. diacylglycerol kinase (n-C12:0), EC 2.7.1.107
   1,2-Diacyl-sn-glycerol (didodecanoyl, n-C12:0) + ATP => ADP + H+ + 1,2-didodecanoyl-sn-glycerol 3-phosphate  (cytosol)
   Genes: HMPREF1084_RS14275

138. diacylglycerol kinase (n-C14:0), EC 2.7.1.107
   1,2-Diacyl-sn-glycerol (ditetradecanoyl, n-C14:0) + ATP => ADP + H+ + 1,2-ditetradecanoyl-sn-glycerol 3-phosphate  (cytosol)
   Genes: HMPREF1084_RS14275

139. diacylglycerol kinase (n-C14:1), EC 2.7.1.107
   1,2-Diacyl-sn-glycerol (ditetradec-7-enoyl, n-C14:1) + ATP => ADP + H+ + 1,2-ditetradec-7-enoyl-sn-glycerol 3-phosphate  (cytosol)
   Genes: HMPREF1084_RS14275

140. diacylglycerol kinase (n-C16:0), EC 2.7.1.107
   1,2-Diacyl-sn-glycerol (dihexadecanoyl, n-C16:0) + ATP => ADP + H+ + 1,2-dihexadecanoyl-sn-glycerol 3-phosphate  (cytosol)
   Genes: HMPREF1084_RS14275

141. diacylglycerol kinase (n-C16:1), EC 2.7.1.107
   1,2-Diacyl-sn-glycerol (dihexadec-9-enoyl, n-C16:1) + ATP => ADP + H+ + 1,2-dihexadec-9-enoyl-sn-glycerol 3-phosphate  (cytosol)
   Genes: HMPREF1084_RS14275

142. diacylglycerol kinase (n-C18:0), EC 2.7.1.107
   1,2-Diacyl-sn-glycerol (dioctadecanoyl, n-C18:0) + ATP => ADP + H+ + 1,2-dioctadecanoyl-sn-glycerol 3-phosphate  (cytosol)
   Genes: HMPREF1084_RS14275

143. diacylglycerol kinase (n-C18:1), EC 2.7.1.107
   1,2-Diacyl-sn-glycerol (dioctadec-11-enoyl, n-C18:1) + ATP => ADP + H+ + 1,2-dioctadec-11-enoyl-sn-glycerol 3-phosphate  (cytosol)
   Genes: HMPREF1084_RS14275

144. Ethanolamine-Phosphate Cytidylyltransferase, EC 2.7.7.14
   (2-Aminoethyl)phosphonate + CTP + H+ => CMP-2-aminoethylphosphonate + Diphosphate  (cytosol)
   Genes: HMPREF1084_RS15625

145. Glycerophosphodiester Phosphodiesterase (Glycerophosphocholine), EC 3.1.4.2, 3.1.4.46
   sn-Glycero-3-phosphocholine + H2O => Choline + Glycerol 3-phosphate + H+  (cytosol)
   Genes: HMPREF1084_RS03340 or HMPREF1084_RS08110

146. Choline dehydrogenase (NADP)
   Choline + NADP+ <=> betaine aldehyde + H+ + NADPH  (cytosol)
   Genes: HMPREF1084_RS19595 or HMPREF1084_RS20415

147. anteisoheptadecanoyl-Diacylglycerol kinase, EC 2.7.1.107
   1,2-Dianteisoheptadecanoyl-sn-glycerol + ATP => ADP + H+ + 1,2-dianteisoheptadecanoyl-sn-glycerol 3-phosphate (14-methyl-hexadecanoyl, anteiso-C17)  (cytosol)
   Genes: HMPREF1084_RS14275

148. anteisopentadecanoyl-Diacylglycerol kinase, EC 2.7.1.107
   1,2-Dianteisopentadecanoyl-sn-glycerol + ATP => ADP + H+ + 1,2-dianteisopentadecanoyl-sn-glycerol 3-phosphate (12-methyl-tetradecanoyl, anteiso-C15)  (cytosol)
   Genes: HMPREF1084_RS14275

149. isoheptadecanoyl-Diacylglycerol kinase, EC 2.7.1.107
   1,2-Diisoheptadecanoyl-sn-glycerol + ATP => ADP + H+ + 1,2-diisoheptadecanoyl-sn-glycerol 3-phosphate (15-methyl-hexadecanoyl, iso-C17)  (cytosol)
   Genes: HMPREF1084_RS14275

150. isohexadecanoyl-Diacylglycerol kinase, EC 2.7.1.107
   1,2-Diisohexadecanoyl-sn-glycerol + ATP => ADP + H+ + 1,2-diisohexadecanoyl-sn-glycerol 3-phosphate (14-methyl-pentadecanoyl, iso-C16)  (cytosol)
   Genes: HMPREF1084_RS14275

151. isopentadecanoyl-Diacylglycerol kinase, EC 2.7.1.107
   1,2-Diisopentadecanoyl-sn-glycerol + ATP => ADP + H+ + 1,2-diisopentadecanoyl-sn-glycerol 3-phosphate (13-methyl-tetradecanoyl, iso-C15)  (cytosol)
   Genes: HMPREF1084_RS14275

152. isotetradecanoyl-Diacylglycerol kinase, EC 2.7.1.107
   1,2-Diisotetradecanoyl-sn-glycerol + ATP => ADP + H+ + 1,2-diisotetradecanoyl-sn-glycerol 3-phosphate (12-methyl-tridecanoyl, iso-C14)  (cytosol)
   Genes: HMPREF1084_RS14275

153. Lysolecithin 2,3-acylmutase
   2-Acyl-Sn-Glycero-3-Phosphocholine <=> lysophosphatidylcholine  (cytosol)
   Genes: HMPREF1084_RS16645 or glmM [WP_002582670.1] or HMPREF1084_RS18040

154. Lysophospholipase L1 (2-acylglycerophosphoethanolamine, n-C12:0), EC 3.1.1.5
   1-Acyl-sn-glycero-3-phosphoethanolamine (n-C12:0) + H2O => laurate + sn-Glycero-3-phosphoethanolamine + H+  (cytosol)
   Genes: HMPREF1084_RS07275 or HMPREF1084_RS10340

155. Glycerophosphodiester phosphodiesterase (Glycerophosphoethanolamine), EC 3.1.4.46
   sn-Glycero-3-phosphoethanolamine + H2O => Ethanolamine + Glycerol 3-phosphate + H+  (cytosol)
   Genes: HMPREF1084_RS08110 or HMPREF1084_RS03340

156. Lysophospholipase L1 (2-acylglycerophosphoethanolamine, n-C14:0), EC 3.1.1.5
   1-Acyl-sn-glycero-3-phosphoethanolamine (n-C14:0) + H2O => sn-Glycero-3-phosphoethanolamine + H+ + tetradecanoate (n-C14:0)  (cytosol)
   Genes: HMPREF1084_RS10340 or HMPREF1084_RS07275

157. Lysophospholipase L1 (2-acylglycerophosphoethanolamine, n-C14:1), EC 3.1.1.5
   1-Acyl-sn-glycero-3-phosphoethanolamine (n-C14:1) + H2O => sn-Glycero-3-phosphoethanolamine + H+ + tetradecenoate (n-C14:1)  (cytosol)
   Genes: HMPREF1084_RS07275 or HMPREF1084_RS10340

158. Lysophospholipase L1 (2-acylglycerophosphoethanolamine, n-C16:0), EC 3.1.1.5
   1-Acyl-sn-glycero-3-phosphoethanolamine (n-C16:0) + H2O => sn-Glycero-3-phosphoethanolamine + H+ + Hexadecanoate (n-C16:0)  (cytosol)
   Genes: HMPREF1084_RS10340 or HMPREF1084_RS07275

159. Lysophospholipase L1 (2-acylglycerophosphoethanolamine, n-C16:1), EC 3.1.1.5
   1-Acyl-sn-glycero-3-phosphoethanolamine (n-C16:1) + H2O => sn-Glycero-3-phosphoethanolamine + H+ + Hexadecenoate (n-C16:1)  (cytosol)
   Genes: HMPREF1084_RS07275 or HMPREF1084_RS10340

160. Lysophospholipase L1 (2-acylglycerophosphoethanolamine, n-C18:0), EC 3.1.1.5
   1-Acyl-sn-glycero-3-phosphoethanolamine (n-C18:0) + H2O => sn-Glycero-3-phosphoethanolamine + H+ + octadecanoate (n-C18:0)  (cytosol)
   Genes: HMPREF1084_RS10340 or HMPREF1084_RS07275

161. Lysophospholipase L1 (2-acylglycerophosphoethanolamine, n-C18:1), EC 3.1.1.5
   1-Acyl-sn-glycero-3-phosphoethanolamine (n-C18:1) + H2O => sn-Glycero-3-phosphoethanolamine + H+ + octadecenoate (n-C18:1)  (cytosol)
   Genes: HMPREF1084_RS10340 or HMPREF1084_RS07275

162. Lysophospholipase L1 (2-acylglycerophosphoglycerol, n-C12:0), EC 3.1.1.5
   1-Acyl-sn-glycero-3-phosphoglycerol (n-C12:0) + H2O => laurate + Glycerophosphoglycerol + H+  (cytosol)
   Genes: HMPREF1084_RS10340 or HMPREF1084_RS07275

163. Glycerophosphodiester phosphodiesterase (Glycerophosphoglycerol), EC 3.1.4.46
   Glycerophosphoglycerol + H2O => Glycerol 3-phosphate + Glycerol + H+  (cytosol)
   Genes: HMPREF1084_RS08110 or HMPREF1084_RS03340

164. Lysophospholipase L1 (2-acylglycerophosphoglycerol, n-C14:0), EC 3.1.1.5
   1-Acyl-sn-glycero-3-phosphoglycerol (n-C14:0) + H2O => Glycerophosphoglycerol + H+ + tetradecanoate (n-C14:0)  (cytosol)
   Genes: HMPREF1084_RS10340 or HMPREF1084_RS07275

165. Lysophospholipase L1 (2-acylglycerophosphoglycerol, n-C14:1), EC 3.1.1.5
   1-Acyl-sn-glycero-3-phosphoglycerol (n-C14:1) + H2O => Glycerophosphoglycerol + H+ + tetradecenoate (n-C14:1)  (cytosol)
   Genes: HMPREF1084_RS07275 or HMPREF1084_RS10340

166. Lysophospholipase L1 (2-acylglycerophosphoglycerol, n-C16:0), EC 3.1.1.5
   1-Acyl-sn-glycero-3-phosphoglycerol (n-C16:0) + H2O => Glycerophosphoglycerol + H+ + Hexadecanoate (n-C16:0)  (cytosol)
   Genes: HMPREF1084_RS07275 or HMPREF1084_RS10340

167. Lysophospholipase L1 (2-acylglycerophosphoglycerol, n-C16:1), EC 3.1.1.5
   1-Acyl-sn-glycero-3-phosphoglycerol (n-C16:1) + H2O => Glycerophosphoglycerol + H+ + Hexadecenoate (n-C16:1)  (cytosol)
   Genes: HMPREF1084_RS10340 or HMPREF1084_RS07275

168. Lysophospholipase L1 (2-acylglycerophosphoglycerol, n-C18:0), EC 3.1.1.5
   1-Acyl-sn-glycero-3-phosphoglycerol (n-C18:0) + H2O => Glycerophosphoglycerol + H+ + octadecanoate (n-C18:0)  (cytosol)
   Genes: HMPREF1084_RS10340 or HMPREF1084_RS07275

169. Lysophospholipase L1 (2-acylglycerophosphoglycerol, n-C18:1), EC 3.1.1.5
   1-Acyl-sn-glycero-3-phosphoglycerol (n-C18:1) + H2O => Glycerophosphoglycerol + H+ + octadecenoate (n-C18:1)  (cytosol)
   Genes: HMPREF1084_RS10340 or HMPREF1084_RS07275

170. Lysophospholipase L2 (2-acylglycerophosphotidate, n-C12:0), EC 3.1.1.5
   2-dodecanoyl-sn-glycerol 3-phosphate + H2O => laurate + Glycerol 3-phosphate + 2 H+  (cytosol)
   Genes: HMPREF1084_RS07275 or HMPREF1084_RS10340

171. Lysophospholipase L2 (2-acylglycerophosphotidate, n-C14:0), EC 3.1.1.5
   2-tetradecanoyl-sn-glycerol 3-phosphate + H2O => Glycerol 3-phosphate + 2 H+ + tetradecanoate (n-C14:0)  (cytosol)
   Genes: HMPREF1084_RS10340 or HMPREF1084_RS07275

172. Lysophospholipase L2 (2-acylglycerophosphotidate, n-C14:1), EC 3.1.1.5
   2-tetradec-7-enoyl-sn-glycerol 3-phosphate + H2O => Glycerol 3-phosphate + 2 H+ + tetradecenoate (n-C14:1)  (cytosol)
   Genes: HMPREF1084_RS10340 or HMPREF1084_RS07275

173. Lysophospholipase L2 (2-acylglycerophosphotidate, n-C16:0), EC 3.1.1.5
   2-hexadecanoyl-sn-glycerol 3-phosphate + H2O => Glycerol 3-phosphate + 2 H+ + Hexadecanoate (n-C16:0)  (cytosol)
   Genes: HMPREF1084_RS07275 or HMPREF1084_RS10340

174. Lysophospholipase L2 (2-acylglycerophosphotidate, n-C16:1), EC 3.1.1.5
   2-hexadec-9-enoyl-sn-glycerol 3-phosphate + H2O => Glycerol 3-phosphate + 2 H+ + Hexadecenoate (n-C16:1)  (cytosol)
   Genes: HMPREF1084_RS10340 or HMPREF1084_RS07275

175. Lysophospholipase L2 (2-acylglycerophosphotidate, n-C18:0), EC 3.1.1.5
   2-octadecanoyl-sn-glycerol 3-phosphate + H2O => Glycerol 3-phosphate + 2 H+ + octadecanoate (n-C18:0)  (cytosol)
   Genes: HMPREF1084_RS10340 or HMPREF1084_RS07275

176. Lysophospholipase L2 (2-acylglycerophosphotidate, n-C18:1), EC 3.1.1.5
   2-octadec-11-enoyl-sn-glycerol 3-phosphate + H2O => Glycerol 3-phosphate + 2 H+ + octadecenoate (n-C18:1)  (cytosol)
   Genes: HMPREF1084_RS07275 or HMPREF1084_RS10340

177. Lysophospholipase L2 (2-acylglycerophosphoethanolamine, n-C12:0), EC 3.1.1.5
   2-Acyl-sn-glycero-3-phosphoethanolamine (n-C12:0) + H2O => laurate + sn-Glycero-3-phosphoethanolamine + H+  (cytosol)
   Genes: HMPREF1084_RS10340 or HMPREF1084_RS07275

178. Lysophospholipase L2 (2-acylglycerophosphoethanolamine, n-C14:0), EC 3.1.1.5
   2-Acyl-sn-glycero-3-phosphoethanolamine (n-C14:0) + H2O => sn-Glycero-3-phosphoethanolamine + H+ + tetradecanoate (n-C14:0)  (cytosol)
   Genes: HMPREF1084_RS07275 or HMPREF1084_RS10340

179. Lysophospholipase L2 (2-acylglycerophosphoethanolamine, n-C14:1), EC 3.1.1.5
   2-Acyl-sn-glycero-3-phosphoethanolamine (n-C14:1) + H2O => sn-Glycero-3-phosphoethanolamine + H+ + tetradecenoate (n-C14:1)  (cytosol)
   Genes: HMPREF1084_RS10340 or HMPREF1084_RS07275

180. Lysophospholipase L2 (2-acylglycerophosphoethanolamine, n-C16:0), EC 3.1.1.5
   2-Acyl-sn-glycero-3-phosphoethanolamine (n-C16:0) + H2O => sn-Glycero-3-phosphoethanolamine + H+ + Hexadecanoate (n-C16:0)  (cytosol)
   Genes: HMPREF1084_RS10340 or HMPREF1084_RS07275

181. Lysophospholipase L2 (2-acylglycerophosphoethanolamine, n-C16:1), EC 3.1.1.5
   2-Acyl-sn-glycero-3-phosphoethanolamine (n-C16:1) + H2O => sn-Glycero-3-phosphoethanolamine + H+ + Hexadecenoate (n-C16:1)  (cytosol)
   Genes: HMPREF1084_RS07275 or HMPREF1084_RS10340

182. Lysophospholipase L2 (2-acylglycerophosphoethanolamine, n-C18:0), EC 3.1.1.5
   2-Acyl-sn-glycero-3-phosphoethanolamine (n-C18:0) + H2O => sn-Glycero-3-phosphoethanolamine + H+ + octadecanoate (n-C18:0)  (cytosol)
   Genes: HMPREF1084_RS10340 or HMPREF1084_RS07275

183. Lysophospholipase L2 (2-acylglycerophosphoethanolamine, n-C18:1), EC 3.1.1.5
   2-Acyl-sn-glycero-3-phosphoethanolamine (n-C18:1) + H2O => sn-Glycero-3-phosphoethanolamine + H+ + octadecenoate (n-C18:1)  (cytosol)
   Genes: HMPREF1084_RS10340 or HMPREF1084_RS07275

184. Lysophospholipase L2 (2-acylglycerophosphoglycerol, n-C12:0), EC 3.1.1.5
   2-Acyl-sn-glycero-3-phosphoglycerol (n-C12:0) + H2O => laurate + Glycerophosphoglycerol + H+  (cytosol)
   Genes: HMPREF1084_RS07275 or HMPREF1084_RS10340

185. Lysophospholipase L2 (2-acylglycerophosphoglycerol, n-C14:0), EC 3.1.1.5
   2-Acyl-sn-glycero-3-phosphoglycerol (n-C14:0) + H2O => Glycerophosphoglycerol + H+ + tetradecanoate (n-C14:0)  (cytosol)
   Genes: HMPREF1084_RS07275 or HMPREF1084_RS10340

186. Lysophospholipase L2 (2-acylglycerophosphoglycerol, n-C14:1), EC 3.1.1.5
   2-Acyl-sn-glycero-3-phosphoglycerol (n-C14:1) + H2O => Glycerophosphoglycerol + H+ + tetradecenoate (n-C14:1)  (cytosol)
   Genes: HMPREF1084_RS07275 or HMPREF1084_RS10340

187. Lysophospholipase L2 (2-acylglycerophosphoglycerol, n-C16:0), EC 3.1.1.5
   2-Acyl-sn-glycero-3-phosphoglycerol (n-C16:0) + H2O => Glycerophosphoglycerol + H+ + Hexadecanoate (n-C16:0)  (cytosol)
   Genes: HMPREF1084_RS07275 or HMPREF1084_RS10340

188. Lysophospholipase L2 (2-acylglycerophosphoglycerol, n-C16:1), EC 3.1.1.5
   2-Acyl-sn-glycero-3-phosphoglycerol (n-C16:1) + H2O => Glycerophosphoglycerol + H+ + Hexadecenoate (n-C16:1)  (cytosol)
   Genes: HMPREF1084_RS07275 or HMPREF1084_RS10340

189. Lysophospholipase L2 (2-acylglycerophosphoglycerol, n-C18:0), EC 3.1.1.5
   2-Acyl-sn-glycero-3-phosphoglycerol (n-C18:0) + H2O => Glycerophosphoglycerol + H+ + octadecanoate (n-C18:0)  (cytosol)
   Genes: HMPREF1084_RS07275 or HMPREF1084_RS10340

190. Lysophospholipase L2 (2-acylglycerophosphoglycerol, n-C18:1), EC 3.1.1.5
   2-Acyl-sn-glycero-3-phosphoglycerol (n-C18:1) + H2O => Glycerophosphoglycerol + H+ + octadecenoate (n-C18:1)  (cytosol)
   Genes: HMPREF1084_RS10340 or HMPREF1084_RS07275

191. CTP:N-methylethanolamine-phosphate cytidylyltransferase
   N-methylethanolaminium phosphate(1-) + CTP + H+ <=> CDP-N-methylethanolamine + Diphosphate  (cytosol)
   Genes: HMPREF1084_RS17670 or ispD [WP_002582597.1]

192. Phosphoethanolamine Cytidyltransferase, EC 2.7.7.14
   CTP + O-phosphonatoethanaminium(1-) + H+ => CDP-ethanolamine(1-) + Diphosphate  (cytosol)
   Genes: HMPREF1084_RS15625

193. Alkyl Acylglycerol Phosphoethanolamine Transferase
   1-alkyl 2-acylglycerol + CDP-ethanolamine(1-) + H+ => 1-alkyl 2-acylglycerol 3-phosphoethanolamine + CMP + H2O  (cytosol)
   Genes: HMPREF1084_RS07720 or WP_002580591.1